A KEGG organism pathway
Organism: Pyrenophora teres (Eukaryotes > Fungi > Ascomycetes > Dothideomycetes)
The steps and any description are KEGG's general ones. This genome's genes are matched to them by orthology.

[Reaction sequence 1]
1) Pyruvate => (S)-2-Acetolactate. (S)-2-Acetolactate + CO2 <=> 2 Pyruvate (R00226, EC 2.2.1.6). Catalysed by acetolactate synthase I/II/III large subunit: PTT_07605; acetolactate synthase I/III small subunit: PTT_12731.
2) (S)-2-Acetolactate <=> 3-Hydroxy-3-methyl-2-oxobutanoic acid (R05071, EC 1.1.1.86). Catalysed by ketol-acid reductoisomerase: PTT_14979.
3) 3-Hydroxy-3-methyl-2-oxobutanoic acid => (R)-2,3-Dihydroxy-3-methylbutanoate. (R)-2,3-Dihydroxy-3-methylbutanoate + NADP+ <=> 3-Hydroxy-3-methyl-2-oxobutanoic acid + NADPH + H+ (R04440, EC 1.1.1.86). Catalysed by ketol-acid reductoisomerase: PTT_14979.
Alternative to steps 2-3: (S)-2-Acetolactate => (R)-2,3-Dihydroxy-3-methylbutanoate. (R)-2,3-Dihydroxy-3-methylbutanoate + NADP+ <=> (S)-2-Acetolactate + NADPH + H+ (R04439, EC 1.1.1.86). Catalysed by ketol-acid reductoisomerase: PTT_14979.
4) (R)-2,3-Dihydroxy-3-methylbutanoate => 3-Methyl-2-oxobutanoic acid. (R)-2,3-Dihydroxy-3-methylbutanoate <=> 3-Methyl-2-oxobutanoic acid + H2O (R04441, EC 4.2.1.9). Catalysed by dihydroxy-acid dehydratase: PTT_09184, PTT_09236.
5) 3-Methyl-2-oxobutanoic acid <=> L-Valine. L-Valine + 2-Oxoglutarate <=> 3-Methyl-2-oxobutanoic acid + L-Glutamate (R01214, EC 2.6.1.42). Catalysed by branched-chain amino acid aminotransferase: PTT_09354, PTT_09426, PTT_10816, PTT_11141, PTT_18041, PTT_19628.
6) New starting compound: 2-Oxobutanoate => (S)-2-Aceto-2-hydroxybutanoate. Pyruvate + 2-Oxobutanoate <=> (S)-2-Aceto-2-hydroxybutanoate + CO2 (R08648, EC 2.2.1.6). Catalysed by acetolactate synthase I/II/III large subunit: PTT_07605; acetolactate synthase I/III small subunit: PTT_12731.
7) (S)-2-Aceto-2-hydroxybutanoate <=> (R)-3-Hydroxy-3-methyl-2-oxopentanoate (R05069, EC 1.1.1.86). Catalysed by ketol-acid reductoisomerase: PTT_14979.
8) (R)-3-Hydroxy-3-methyl-2-oxopentanoate => (R)-2,3-Dihydroxy-3-methylpentanoate. (R)-2,3-Dihydroxy-3-methylpentanoate + NADP+ <=> (R)-3-Hydroxy-3-methyl-2-oxopentanoate + NADPH + H+ (R05068, EC 1.1.1.86). Catalysed by ketol-acid reductoisomerase: PTT_14979.
9) (R)-2,3-Dihydroxy-3-methylpentanoate => (S)-3-Methyl-2-oxopentanoic acid. (R)-2,3-Dihydroxy-3-methylpentanoate <=> (S)-3-Methyl-2-oxopentanoic acid + H2O (R05070, EC 4.2.1.9). Catalysed by dihydroxy-acid dehydratase: PTT_09184, PTT_09236.
10) (S)-3-Methyl-2-oxopentanoic acid <=> L-Isoleucine. L-Isoleucine + 2-Oxoglutarate <=> (S)-3-Methyl-2-oxopentanoic acid + L-Glutamate (R02199, EC 2.6.1.42). Catalysed by branched-chain amino acid aminotransferase: PTT_09354, PTT_09426, PTT_10816, PTT_11141, PTT_18041, PTT_19628.

[Reaction sequence 2 (genes listed for only part of it)]
1) L-Aspartate => 4-Phospho-L-aspartate. ATP + L-Aspartate <=> ADP + 4-Phospho-L-aspartate (R00480, EC 2.7.2.4). Catalysed by aspartate kinase: PTT_10886, PTT_12216.
2) 4-Phospho-L-aspartate => L-Aspartate 4-semialdehyde. L-Aspartate 4-semialdehyde + Orthophosphate + NADP+ <=> 4-Phospho-L-aspartate + NADPH + H+ (R02291, EC 1.2.1.11). Catalysed by aspartate-semialdehyde dehydrogenase: PTT_16391.
3) L-Aspartate 4-semialdehyde => L-Homoserine. L-Homoserine + NAD+ <=> L-Aspartate 4-semialdehyde + NADH + H+ (R01773, EC 1.1.1.3). Catalysed by homoserine dehydrogenase: PTT_11276. Alternatively: L-Homoserine + NADP+ <=> L-Aspartate 4-semialdehyde + NADPH + H+ (R01775, EC 1.1.1.3). Catalysed by homoserine dehydrogenase: PTT_11276.
4) L-Homoserine => O-Succinyl-L-homoserine. Succinyl-CoA + L-Homoserine <=> CoA + O-Succinyl-L-homoserine (R01777, EC 2.3.1.46). Catalysed by homoserine O-acetyltransferase/O-succinyltransferase: PTT_06902.
5) O-Succinyl-L-homoserine => L-Cystathionine. O-Succinyl-L-homoserine + L-Cysteine <=> L-Cystathionine + Succinate (R03260, EC 2.5.1.48). Catalysed by cystathionine gamma-synthase: PTT_17476.
6) From the product of step 3: L-Homoserine => O-Phospho-L-homoserine. ATP + L-Homoserine <=> ADP + O-Phospho-L-homoserine (R01771, EC 2.7.1.39). Catalysed by homoserine kinase: PTT_14058.
7) O-Phospho-L-homoserine => L-Cystathionine. Reaction R13363. No gene is listed for this step.
8) L-Cystathionine => L-Homocysteine. L-Cystathionine + H2O <=> L-Homocysteine + Ammonia + Pyruvate (R01286, EC 4.4.1.13). Catalysed by cysteine-S-conjugate beta-lyase: PTT_18414.
9) L-Homocysteine => L-Methionine. 5-Methyltetrahydropteroyltri-L-glutamate + L-Homocysteine <=> Tetrahydropteroyltri-L-glutamate + L-Methionine (R04405, EC 2.1.1.14). Catalysed by 5-methyltetrahydropteroyltriglutamate--homocysteine methyltransferase: PTT_04937.

[Reaction sequence 3]
1) 5-Phospho-alpha-D-ribose 1-diphosphate => 1-(5-Phospho-D-ribosyl)-ATP. 1-(5-Phospho-D-ribosyl)-ATP + Diphosphate <=> ATP + 5-Phospho-alpha-D-ribose 1-diphosphate (R01071, EC 2.4.2.17). Catalysed by ATP phosphoribosyltransferase: PTT_08016.
2) 1-(5-Phospho-D-ribosyl)-ATP => Phosphoribosyl-AMP. 1-(5-Phospho-D-ribosyl)-ATP + H2O <=> Phosphoribosyl-AMP + Diphosphate (R04035, EC 3.6.1.31). Catalysed by phosphoribosyl-ATP pyrophosphohydrolase / phosphoribosyl-AMP cyclohydrolase / histidinol dehydrogenase: PTT_17572.
3) Phosphoribosyl-AMP => 5-(5-Phospho-D-ribosylaminoformimino)-1-(5-phosphoribosyl)-imidazole-4-carboxamide. Phosphoribosyl-AMP + H2O <=> 5-(5-Phospho-D-ribosylaminoformimino)-1-(5-phosphoribosyl)-imidazole-4-carboxamide (R04037, EC 3.5.4.19). Catalysed by phosphoribosyl-ATP pyrophosphohydrolase / phosphoribosyl-AMP cyclohydrolase / histidinol dehydrogenase: PTT_17572.
4) 5-(5-Phospho-D-ribosylaminoformimino)-1-(5-phosphoribosyl)-imidazole-4-carboxamide <=> N-(5'-Phospho-D-1'-ribulosylformimino)-5-amino-1-(5''-phospho-D-ribosyl)-4-imidazolecarboxamide (R04640, EC 5.3.1.16). Catalysed by phosphoribosylformimino-5-aminoimidazole carboxamide ribotide isomerase: PTT_19011.
5) N-(5'-Phospho-D-1'-ribulosylformimino)-5-amino-1-(5''-phospho-D-ribosyl)-4-imidazolecarboxamide => D-erythro-1-(Imidazol-4-yl)glycerol 3-phosphate. N-(5'-Phospho-D-1'-ribulosylformimino)-5-amino-1-(5''-phospho-D-ribosyl)-4-imidazolecarboxamide + L-Glutamine <=> D-erythro-1-(Imidazol-4-yl)glycerol 3-phosphate + 1-(5'-Phosphoribosyl)-5-amino-4-imidazolecarboxamide + L-Glutamate (R04558, EC 4.3.2.10). Catalysed by imidazole glycerol-phosphate synthase: PTT_13691.
6) D-erythro-1-(Imidazol-4-yl)glycerol 3-phosphate => 3-(Imidazol-4-yl)-2-oxopropyl phosphate. D-erythro-1-(Imidazol-4-yl)glycerol 3-phosphate <=> 3-(Imidazol-4-yl)-2-oxopropyl phosphate + H2O (R03457, EC 4.2.1.19). Catalysed by imidazoleglycerol-phosphate dehydratase: PTT_16249.
7) 3-(Imidazol-4-yl)-2-oxopropyl phosphate => L-Histidinol phosphate. L-Histidinol phosphate + 2-Oxoglutarate <=> 3-(Imidazol-4-yl)-2-oxopropyl phosphate + L-Glutamate (R03243, EC 2.6.1.9). Catalysed by histidinol-phosphate aminotransferase: PTT_08252.
8) L-Histidinol phosphate => L-Histidinol. L-Histidinol phosphate + H2O <=> L-Histidinol + Orthophosphate (R03013, EC 3.1.3.15). Catalysed by histidinol-phosphatase (PHP family): PTT_04139.
9) L-Histidinol => L-Histidinal. L-Histidinol + NAD+ <=> L-Histidinal + NADH + H+ (R03012, EC 1.1.1.23). Catalysed by phosphoribosyl-ATP pyrophosphohydrolase / phosphoribosyl-AMP cyclohydrolase / histidinol dehydrogenase: PTT_17572.
10) L-Histidinal => L-Histidine. L-Histidinal + H2O + NAD+ <=> L-Histidine + NADH + H+ (R01163, EC 1.1.1.23). Catalysed by phosphoribosyl-ATP pyrophosphohydrolase / phosphoribosyl-AMP cyclohydrolase / histidinol dehydrogenase: PTT_17572.

[Reaction sequence 4]
1) Phosphoenolpyruvate + D-Erythrose 4-phosphate => 2-Dehydro-3-deoxy-D-arabino-heptonate 7-phosphate. Phosphoenolpyruvate + D-Erythrose 4-phosphate + H2O <=> 2-Dehydro-3-deoxy-D-arabino-heptonate 7-phosphate + Orthophosphate (R01826, EC 2.5.1.54). Catalysed by 3-deoxy-7-phosphoheptulonate synthase: PTT_01386, PTT_08612, PTT_11597.
2) 2-Dehydro-3-deoxy-D-arabino-heptonate 7-phosphate => 3-Dehydroquinate. 2-Dehydro-3-deoxy-D-arabino-heptonate 7-phosphate <=> 3-Dehydroquinate + Orthophosphate (R03083, EC 4.2.3.4). Catalysed by 3-dehydroquinate synthase: PTT_06860; pentafunctional AROM polypeptide: PTT_04545.
3) 3-Dehydroquinate => 3-Dehydroshikimate. 3-Dehydroquinate <=> 3-Dehydroshikimate + H2O (R03084, EC 4.2.1.10). Catalysed by 3-dehydroquinate dehydratase I: PTT_18361; 3-dehydroquinate dehydratase II: PTT_10793; pentafunctional AROM polypeptide: PTT_04545.
4) 3-Dehydroshikimate => Shikimate. Shikimate + NADP+ <=> 3-Dehydroshikimate + NADPH + H+ (R02413, EC 1.1.1.25). Catalysed by pentafunctional AROM polypeptide: PTT_04545.
5) Shikimate => Shikimate 3-phosphate. ATP + Shikimate <=> ADP + Shikimate 3-phosphate (R02412, EC 2.7.1.71). Catalysed by pentafunctional AROM polypeptide: PTT_04545.
6) Shikimate 3-phosphate => 5-O-(1-Carboxyvinyl)-3-phosphoshikimate. Phosphoenolpyruvate + Shikimate 3-phosphate <=> Orthophosphate + 5-O-(1-Carboxyvinyl)-3-phosphoshikimate (R03460, EC 2.5.1.19). Catalysed by pentafunctional AROM polypeptide: PTT_04545.
7) 5-O-(1-Carboxyvinyl)-3-phosphoshikimate => Chorismate. 5-O-(1-Carboxyvinyl)-3-phosphoshikimate <=> Chorismate + Orthophosphate (R01714, EC 4.2.3.5). Catalysed by chorismate synthase: PTT_01275.

[Reaction sequence 5]
1) 2-Oxoglutarate + Acetyl-CoA => (R)-2-Hydroxybutane-1,2,4-tricarboxylate. Acetyl-CoA + H2O + 2-Oxoglutarate <=> (R)-2-Hydroxybutane-1,2,4-tricarboxylate + CoA (R00271, EC 2.3.3.14). Catalysed by homocitrate synthase: PTT_15621.
2) (R)-2-Hydroxybutane-1,2,4-tricarboxylate => (Z)-But-1-ene-1,2,4-tricarboxylate. (R)-2-Hydroxybutane-1,2,4-tricarboxylate <=> (Z)-But-1-ene-1,2,4-tricarboxylate + H2O (R03444, EC 4.2.1.-). Catalysed by homoaconitase: PTT_12730.
3) (Z)-But-1-ene-1,2,4-tricarboxylate => Homoisocitrate. Homoisocitrate <=> (Z)-But-1-ene-1,2,4-tricarboxylate + H2O (R04371, EC 4.2.1.36). Catalysed by homoaconitate hydratase: PTT_19520.
4) Homoisocitrate => 2-Oxoadipate. Homoisocitrate + NAD+ <=> 2-Oxoadipate + CO2 + NADH + H+ (R01934, EC 1.1.1.87). Catalysed by homoisocitrate dehydrogenase: PTT_19273.
5) 2-Oxoadipate <=> L-2-Aminoadipate. L-2-Aminoadipate + 2-Oxoglutarate <=> 2-Oxoadipate + L-Glutamate (R01939, EC 2.6.1.39). Catalysed by aromatic amino acid aminotransferase I / 2-aminoadipate transaminase: PTT_08476.
6) L-2-Aminoadipate => L-2-Aminoadipate adenylate. L-2-Aminoadipate + ATP <=> L-2-Aminoadipate adenylate + Diphosphate (R03098, EC 1.2.1.95). Catalysed by L-2-aminoadipate reductase: PTT_09387.
7) L-2-Aminoadipate adenylate => alpha-Aminoadipoyl-S-acyl enzyme. L-2-Aminoadipate adenylate + Holo-Lys2 <=> alpha-Aminoadipoyl-S-acyl enzyme + AMP (R04863, EC 1.2.1.95). Catalysed by L-2-aminoadipate reductase: PTT_09387.
8) alpha-Aminoadipoyl-S-acyl enzyme => L-2-Aminoadipate 6-semialdehyde. alpha-Aminoadipoyl-S-acyl enzyme + NADPH + H+ <=> L-2-Aminoadipate 6-semialdehyde + Holo-Lys2 + NADP+ (R04390, EC 1.2.1.95). Catalysed by L-2-aminoadipate reductase: PTT_09387.
9) L-2-Aminoadipate 6-semialdehyde => N6-(L-1,3-Dicarboxypropyl)-L-lysine. N6-(L-1,3-Dicarboxypropyl)-L-lysine + NADP+ + H2O <=> L-Glutamate + L-2-Aminoadipate 6-semialdehyde + NADPH + H+ (R02315, EC 1.5.1.10). Catalysed by saccharopine dehydrogenase (NADP+, L-glutamate forming): PTT_10655.
10) N6-(L-1,3-Dicarboxypropyl)-L-lysine => L-Lysine. N6-(L-1,3-Dicarboxypropyl)-L-lysine + NAD+ + H2O <=> L-Lysine + 2-Oxoglutarate + NADH + H+ (R00715, EC 1.5.1.7). Catalysed by saccharopine dehydrogenase (NAD+, L-lysine forming): PTT_12058.

[Reaction sequence 6]
1) L-Glutamate => N-Acetyl-L-glutamate. Acetyl-CoA + L-Glutamate <=> CoA + N-Acetyl-L-glutamate (R00259, EC 2.3.1.1). Catalysed by amino-acid N-acetyltransferase: PTT_02978; glutamate N-acetyltransferase / amino-acid N-acetyltransferase: PTT_16255.
2) N-Acetyl-L-glutamate => N-Acetyl-L-glutamate 5-phosphate. ATP + N-Acetyl-L-glutamate <=> ADP + N-Acetyl-L-glutamate 5-phosphate (R02649, EC 2.7.2.8). Catalysed by N-acetyl-gamma-glutamyl-phosphate reductase / acetylglutamate kinase: PTT_11119.
3) N-Acetyl-L-glutamate 5-phosphate => N-Acetyl-L-glutamate 5-semialdehyde. N-Acetyl-L-glutamate 5-semialdehyde + Orthophosphate + NADP+ <=> N-Acetyl-L-glutamate 5-phosphate + NADPH + H+ (R03443, EC 1.2.1.38). Catalysed by N-acetyl-gamma-glutamyl-phosphate reductase / acetylglutamate kinase: PTT_11119.
4) N-Acetyl-L-glutamate 5-semialdehyde => N-Acetylornithine. N-Acetylornithine + 2-Oxoglutarate <=> N-Acetyl-L-glutamate 5-semialdehyde + L-Glutamate (R02283, EC 2.6.1.11). Catalysed by acetylornithine aminotransferase: PTT_09712.
5) N-Acetylornithine => L-Ornithine. N-Acetylornithine + H2O <=> Acetate + L-Ornithine (R00669, EC 3.5.1.16). Catalysed by acetylornithine deacetylase: PTT_00628, PTT_05644. Alternatively: N-Acetylornithine + L-Glutamate <=> L-Ornithine + N-Acetyl-L-glutamate (R02282, EC 2.3.1.35). Catalysed by glutamate N-acetyltransferase / amino-acid N-acetyltransferase: PTT_16255.

[Reaction sequence 7]
1) Glycerone phosphate <=> D-Glyceraldehyde 3-phosphate. D-Glyceraldehyde 3-phosphate <=> Glycerone phosphate (R01015, EC 5.3.1.1). Catalysed by triosephosphate isomerase (TIM): PTT_09480, PTT_15400.
2) D-Glyceraldehyde 3-phosphate <=> 3-Phospho-D-glyceroyl phosphate. D-Glyceraldehyde 3-phosphate + Orthophosphate + NAD+ <=> 3-Phospho-D-glyceroyl phosphate + NADH + H+ (R01061, EC 1.2.1.12). Catalysed by glyceraldehyde 3-phosphate dehydrogenase (phosphorylating): PTT_13890.
3) 3-Phospho-D-glyceroyl phosphate <=> 3-Phospho-D-glycerate. ATP + 3-Phospho-D-glycerate <=> ADP + 3-Phospho-D-glyceroyl phosphate (R01512, EC 2.7.2.3). Catalysed by phosphoglycerate kinase: PTT_09362.
4) 3-Phospho-D-glycerate <=> 2-Phospho-D-glycerate. 2-Phospho-D-glycerate <=> 3-Phospho-D-glycerate (R01518, EC 5.4.2.12). Catalysed by 2,3-bisphosphoglycerate-independent phosphoglycerate mutase: PTT_09083.
5) 2-Phospho-D-glycerate <=> Phosphoenolpyruvate. 2-Phospho-D-glycerate <=> Phosphoenolpyruvate + H2O (R00658, EC 4.2.1.11). Catalysed by enolase 1/2/3: PTT_06862.
6) Phosphoenolpyruvate => Pyruvate. ATP + Pyruvate <=> ADP + Phosphoenolpyruvate (R00200, EC 2.7.1.40). Catalysed by pyruvate kinase: PTT_11683.

[Reaction sequence 8]
1) D-Fructose 6-phosphate + D-Glyceraldehyde 3-phosphate <=> D-Erythrose 4-phosphate + D-Xylulose 5-phosphate (R01067, EC 2.2.1.1). Catalysed by transketolase: PTT_09675.
2) D-Erythrose 4-phosphate + D-Fructose 6-phosphate <=> Sedoheptulose 7-phosphate + D-Glyceraldehyde 3-phosphate. Sedoheptulose 7-phosphate + D-Glyceraldehyde 3-phosphate <=> D-Erythrose 4-phosphate + D-Fructose 6-phosphate (R08575, EC 2.2.1.2). Catalysed by transaldolase: PTT_08465.
3) Sedoheptulose 7-phosphate + D-Glyceraldehyde 3-phosphate <=> D-Ribose 5-phosphate + D-Xylulose 5-phosphate (R01641, EC 2.2.1.1). Catalysed by transketolase: PTT_09675.
4) D-Xylulose 5-phosphate <=> D-Ribulose 5-phosphate. D-Ribulose 5-phosphate <=> D-Xylulose 5-phosphate (R01529, EC 5.1.3.1). Catalysed by ribulose-phosphate 3-epimerase: PTT_11244.
5) D-Ribulose 5-phosphate <=> D-Ribose 5-phosphate. D-Ribose 5-phosphate <=> D-Ribulose 5-phosphate (R01056, EC 5.3.1.6). Catalysed by ribose 5-phosphate isomerase A: PTT_14921; ribose 5-phosphate isomerase B: PTT_19559.

[Reaction sequence 9]
1) Oxaloacetate + Acetyl-CoA => Citrate. Citrate + CoA <=> Acetyl-CoA + H2O + Oxaloacetate (R00351, EC 2.3.3.1). Catalysed by citrate synthase: PTT_16454.
2) Citrate => Isocitrate. Citrate <=> cis-Aconitate + H2O (R01325, EC 4.2.1.3). Catalysed by aconitate hydratase: PTT_12864. Then: Isocitrate <=> cis-Aconitate + H2O (R01900, EC 4.2.1.3). Catalysed by aconitate hydratase: PTT_12864. Alternatively: Citrate <=> Isocitrate (R01324, EC 4.2.1.3). Catalysed by aconitate hydratase: PTT_12864.
3) Isocitrate => 2-Oxoglutarate. Isocitrate + NADP+ <=> Oxalosuccinate + NADPH + H+ (R01899, EC 1.1.1.42). Catalysed by isocitrate dehydrogenase: PTT_07502. Then: Oxalosuccinate <=> 2-Oxoglutarate + CO2 (R00268, EC 1.1.1.42). Catalysed by isocitrate dehydrogenase: PTT_07502. Alternatively: Isocitrate + NADP+ <=> 2-Oxoglutarate + CO2 + NADPH + H+ (R00267, EC 1.1.1.42). Catalysed by isocitrate dehydrogenase: PTT_07502. Alternatively: Isocitrate + NAD+ <=> 2-Oxoglutarate + CO2 + NADH + H+ (R00709, EC 1.1.1.41). Catalysed by isocitrate dehydrogenase (NAD+): PTT_16305, PTT_19621.

[Reaction sequence 10]
1) 3-Phospho-D-glycerate <=> 3-Phosphonooxypyruvate. 3-Phospho-D-glycerate + NAD+ <=> 3-Phosphonooxypyruvate + NADH + H+ (R01513, EC 1.1.1.95). Catalysed by D-3-phosphoglycerate dehydrogenase / 2-oxoglutarate reductase: PTT_17253, PTT_19469.
2) 3-Phosphonooxypyruvate <=> O-Phospho-L-serine. O-Phospho-L-serine + 2-Oxoglutarate <=> 3-Phosphonooxypyruvate + L-Glutamate (R04173, EC 2.6.1.52). Catalysed by phosphoserine aminotransferase: PTT_19521.
3) O-Phospho-L-serine => L-Serine. O-Phospho-L-serine + H2O <=> L-Serine + Orthophosphate (R00582, EC 3.1.3.3). Catalysed by phosphoserine phosphatase: PTT_10100.

[Reaction sequence 11]
1) Chorismate <=> Prephenate (R01715, EC 5.4.99.5). Catalysed by chorismate mutase: PTT_06968.
2) Prephenate => Phenylpyruvate. Prephenate <=> Phenylpyruvate + H2O + CO2 (R01373, EC 4.2.1.51, 4.2.1.91). Catalysed by cyclohexadienyl dehydratase: PTT_20354; prephenate dehydratase: PTT_16418.
3) Phenylpyruvate => L-Phenylalanine. L-Phenylalanine + 2-Oxoglutarate <=> Phenylpyruvate + L-Glutamate (R00694, EC 2.6.1.1, 2.6.1.5, 2.6.1.57, 2.6.1.9). Catalysed by histidinol-phosphate aminotransferase: PTT_08252; aromatic amino acid aminotransferase I / 2-aminoadipate transaminase: PTT_08476; aspartate aminotransferase, cytoplasmic: PTT_08812; aspartate aminotransferase, mitochondrial: PTT_15769.

[Reaction sequence 12]
1) Chorismate => Prephenate. Reaction R01715 (PTT_06968), as in step 1 of reaction sequence 11.
2) Prephenate => 3-(4-Hydroxyphenyl)pyruvate. Prephenate + NADP+ <=> 3-(4-Hydroxyphenyl)pyruvate + CO2 + NADPH + H+ (R01730, EC 1.3.1.13). Catalysed by prephenate dehydrogenase (NADP+): PTT_08159.
3) 3-(4-Hydroxyphenyl)pyruvate => L-Tyrosine. L-Tyrosine + 2-Oxoglutarate <=> 3-(4-Hydroxyphenyl)pyruvate + L-Glutamate (R00734, EC 2.6.1.1, 2.6.1.5, 2.6.1.57, 2.6.1.9). Catalysed by histidinol-phosphate aminotransferase: PTT_08252; aromatic amino acid aminotransferase I / 2-aminoadipate transaminase: PTT_08476; aspartate aminotransferase, cytoplasmic: PTT_08812; aspartate aminotransferase, mitochondrial: PTT_15769.

[Reaction sequence 13]
1) L-Glutamate => L-Glutamyl 5-phosphate. ATP + L-Glutamate <=> ADP + L-Glutamyl 5-phosphate (R00239, EC 2.7.2.11). Catalysed by glutamate 5-kinase: PTT_15715.
2) L-Glutamyl 5-phosphate => L-Glutamate 5-semialdehyde. L-Glutamate 5-semialdehyde + Orthophosphate + NADP+ <=> L-Glutamyl 5-phosphate + NADPH + H+ (R03313, EC 1.2.1.41). Catalysed by glutamate-5-semialdehyde dehydrogenase: PTT_18784.
3) L-Glutamate 5-semialdehyde => (S)-1-Pyrroline-5-carboxylate. L-Glutamate 5-semialdehyde <=> (S)-1-Pyrroline-5-carboxylate + H2O (R03314). Non-enzymatic.
4) (S)-1-Pyrroline-5-carboxylate => L-Proline. L-Proline + NADP+ <=> (S)-1-Pyrroline-5-carboxylate + NADPH + H+ (R01251, EC 1.5.1.2). Catalysed by pyrroline-5-carboxylate reductase: PTT_06898.

[Reaction sequence 14]
1) Carbamoyl phosphate + L-Ornithine => L-Citrulline. Carbamoyl phosphate + L-Ornithine <=> Orthophosphate + L-Citrulline (R01398, EC 2.1.3.3). Catalysed by ornithine carbamoyltransferase: PTT_06505.
2) L-Citrulline + L-Aspartate => N-(L-Arginino)succinate. ATP + L-Citrulline + L-Aspartate <=> AMP + Diphosphate + N-(L-Arginino)succinate (R01954, EC 6.3.4.5). Catalysed by argininosuccinate synthase: PTT_11028.
3) N-(L-Arginino)succinate => L-Arginine + Fumarate. N-(L-Arginino)succinate <=> Fumarate + L-Arginine (R01086, EC 4.3.2.1). Catalysed by argininosuccinate lyase: PTT_09679.

[Reaction sequence 15]
1) L-Serine + L-Homocysteine => L-Cystathionine. L-Serine + L-Homocysteine <=> L-Cystathionine + H2O (R01290, EC 4.2.1.22). Catalysed by cystathionine beta-synthase: PTT_02279.
2) L-Cystathionine => L-Cysteine. L-Cystathionine + H2O <=> L-Cysteine + Ammonia + 2-Oxobutanoate (R01001, EC 4.4.1.1). Catalysed by cystathionine gamma-lyase: PTT_17380.

[Reaction sequence 16 (genes listed for only part of it)]
1) Chorismate => Anthranilate. Chorismate + Ammonia <=> Anthranilate + Pyruvate + H2O (R00985, EC 4.1.3.27). Catalysed by anthranilate synthase component I: PTT_10709; anthranilate synthase / indole-3-glycerol phosphate synthase / phosphoribosylanthranilate isomerase: PTT_16796. Alternatively: Chorismate + L-Glutamine <=> Anthranilate + Pyruvate + L-Glutamate (R00986, EC 4.1.3.27). Catalysed by anthranilate synthase component I: PTT_10709; anthranilate synthase / indole-3-glycerol phosphate synthase / phosphoribosylanthranilate isomerase: PTT_16796.
2) Anthranilate => N-(5-Phospho-D-ribosyl)anthranilate. N-(5-Phospho-D-ribosyl)anthranilate + Diphosphate <=> Anthranilate + 5-Phospho-alpha-D-ribose 1-diphosphate (R01073, EC 2.4.2.18). Catalysed by anthranilate phosphoribosyltransferase: PTT_04824.
3) N-(5-Phospho-D-ribosyl)anthranilate <=> 1-(2-Carboxyphenylamino)-1-deoxy-D-ribulose 5-phosphate (R03509, EC 5.3.1.24). Catalysed by anthranilate synthase / indole-3-glycerol phosphate synthase / phosphoribosylanthranilate isomerase: PTT_16796.
4) 1-(2-Carboxyphenylamino)-1-deoxy-D-ribulose 5-phosphate => Indoleglycerol phosphate. 1-(2-Carboxyphenylamino)-1-deoxy-D-ribulose 5-phosphate <=> Indoleglycerol phosphate + CO2 + H2O (R03508, EC 4.1.1.48). Catalysed by anthranilate synthase / indole-3-glycerol phosphate synthase / phosphoribosylanthranilate isomerase: PTT_16796.
5) Indoleglycerol phosphate => L-Tryptophan. Reaction R02722. No gene is listed for this step.

[Reaction sequence 17 (genes listed for only part of it)]
1) D-Ribulose 5-phosphate + Formaldehyde <=> D-arabino-Hex-3-ulose 6-phosphate. Reaction R05338. No gene is listed for this step.
2) D-arabino-Hex-3-ulose 6-phosphate <=> D-Fructose 6-phosphate. Reaction R05339. No gene is listed for this step.
3) D-Fructose 6-phosphate <=> D-Fructose 1,6-bisphosphate. ATP + D-Fructose 6-phosphate <=> ADP + D-Fructose 1,6-bisphosphate (R00756, EC 2.7.1.11). Catalysed by 6-phosphofructokinase 1: PTT_14581.
4) D-Fructose 1,6-bisphosphate <=> D-Glyceraldehyde 3-phosphate. D-Fructose 1,6-bisphosphate <=> Glycerone phosphate + D-Glyceraldehyde 3-phosphate (R01068, EC 4.1.2.13). Catalysed by fructose-bisphosphate aldolase, class II: PTT_07562, PTT_12279, PTT_13327.

[Further reactions]
N-Acetyl-L-citrulline => L-Citrulline. N-Acetyl-L-citrulline + H2O <=> Acetate + L-Citrulline (R09107, EC 3.5.1.16). Catalysed by acetylornithine deacetylase: PTT_00628, PTT_05644.
L-Threonine => 2-Oxobutanoate. L-Threonine <=> 2-Oxobutanoate + Ammonia (R00996, EC 4.3.1.19). Catalysed by threonine dehydratase: PTT_07411, PTT_08434, PTT_10000, PTT_13863, PTT_13867; L-serine/L-threonine ammonia-lyase: PTT_14554.
L-Methionine => S-Adenosyl-L-methionine. Orthophosphate + Diphosphate + S-Adenosyl-L-methionine <=> ATP + L-Methionine + H2O (R00177, EC 2.5.1.6). Catalysed by S-adenosylmethionine synthetase: PTT_07756, PTT_20367.
L-Arginine => L-Ornithine + Urea. L-Arginine + H2O <=> L-Ornithine + Urea (R00551, EC 3.5.3.1). Catalysed by arginase: PTT_06494, PTT_14684.
O-Phospho-L-homoserine => L-Threonine. O-Phospho-L-homoserine + H2O <=> L-Threonine + Orthophosphate (R01466, EC 4.2.3.1). Catalysed by threonine synthase: PTT_19137.
D-erythro-3-Methylmalate => 2-Oxobutanoate. 2-Oxobutanoate + CO2 + NADH + H+ <=> D-erythro-3-Methylmalate + NAD+ (R00994, EC 1.1.1.85). Catalysed by 3-isopropylmalate dehydrogenase: PTT_07744.
L-Arogenate => L-Phenylalanine. L-Arogenate <=> L-Phenylalanine + H2O + CO2 (R00691, EC 4.2.1.51, 4.2.1.91). Catalysed by cyclohexadienyl dehydratase: PTT_20354; prephenate dehydratase: PTT_16418.
O-Acetyl-L-serine + Hydrogen sulfide => L-Cysteine. O-Acetyl-L-serine + Hydrogen sulfide <=> L-Cysteine + Acetate (R00897, EC 2.5.1.47). Catalysed by cysteine synthase: PTT_10051, PTT_15108; O-acetylhomoserine/O-acetylserine sulfhydrylase: PTT_19847.
D-Ribose 5-phosphate => 5-Phospho-alpha-D-ribose 1-diphosphate. ATP + D-Ribose 5-phosphate <=> AMP + 5-Phospho-alpha-D-ribose 1-diphosphate (R01049, EC 2.7.6.1). Catalysed by ribose-phosphate pyrophosphokinase: PTT_06659, PTT_10958, PTT_19418.
Pyruvate => Oxaloacetate. ATP + Pyruvate + HCO3- <=> ADP + Orthophosphate + Oxaloacetate (R00344, EC 6.4.1.1). Catalysed by pyruvate carboxylase: PTT_00383.
3-Methyl-2-oxobutanoic acid => alpha-Isopropylmalate. alpha-Isopropylmalate + CoA <=> Acetyl-CoA + 3-Methyl-2-oxobutanoic acid + H2O (R01213, EC 2.3.3.13). Catalysed by 2-isopropylmalate synthase: PTT_08055, PTT_11256.
alpha-Isopropylmalate => (2R,3S)-3-Isopropylmalate. (2R,3S)-3-Isopropylmalate <=> alpha-Isopropylmalate (R10170, EC 4.2.1.33). Catalysed by 3-isopropylmalate dehydratase: PTT_09557, PTT_11255.
(2R,3S)-3-Isopropylmalate => 4-Methyl-2-oxopentanoate. (2R,3S)-3-Isopropylmalate + NAD+ <=> 4-Methyl-2-oxopentanoate + CO2 + NADH + H+ (R10052, EC 1.1.1.85). Catalysed by 3-isopropylmalate dehydrogenase: PTT_07744.
L-Aspartate <=> Oxaloacetate. L-Aspartate + 2-Oxoglutarate <=> Oxaloacetate + L-Glutamate (R00355, EC 2.6.1.1). Catalysed by aspartate aminotransferase, cytoplasmic: PTT_08812; aspartate aminotransferase, mitochondrial: PTT_15769.
L-Aspartate => L-Asparagine. ATP + L-Aspartate + L-Glutamine + H2O <=> AMP + Diphosphate + L-Asparagine + L-Glutamate (R00578, EC 6.3.5.4). Catalysed by asparagine synthase (glutamine-hydrolysing): PTT_03632, PTT_15119.
L-Glutamate => L-Glutamine. ATP + L-Glutamate + Ammonia <=> ADP + Orthophosphate + L-Glutamine (R00253, EC 6.3.1.2). Catalysed by glutamine synthetase: PTT_01993, PTT_08242.
L-Threonine <=> Glycine. L-Threonine <=> Glycine + Acetaldehyde (R00751, EC 4.1.2.48). Catalysed by threonine aldolase: PTT_07482, PTT_09245.
Glycine <=> L-Serine. 5,10-Methylenetetrahydrofolate + Glycine + H2O <=> Tetrahydrofolate + L-Serine (R00945, EC 2.1.2.1). Catalysed by glycine hydroxymethyltransferase: PTT_16353, PTT_16479.
L-Serine => Pyruvate. L-Serine <=> Pyruvate + Ammonia (R00220, EC 4.3.1.17, 4.3.1.19). Catalysed by threonine dehydratase: PTT_07411, PTT_08434, PTT_10000, PTT_13863, PTT_13867; L-serine/L-threonine ammonia-lyase: PTT_14554.
L-2-Aminoadipate => L-2-Aminoadipate 6-semialdehyde. L-2-Aminoadipate 6-semialdehyde + NADP+ + AMP + Diphosphate <=> L-2-Aminoadipate + NADPH + H+ + ATP (R11679, EC 1.2.1.95). Catalysed by L-2-aminoadipate reductase: PTT_09387.
2-Oxoglutarate <=> L-Glutamate. L-Alanine + 2-Oxoglutarate <=> Pyruvate + L-Glutamate (R00258, EC 2.6.1.2). Catalysed by alanine transaminase: PTT_10298.
(S)-1-Pyrroline-5-carboxylate => L-Proline. L-Proline + NAD+ <=> (S)-1-Pyrroline-5-carboxylate + NADH + H+ (R01248, EC 1.5.1.2). Catalysed by pyrroline-5-carboxylate reductase: PTT_06898.
O-Phospho-L-serine => L-Cysteine. O-Phospho-L-serine + Hydrogen sulfide <=> L-Cysteine + Orthophosphate (R07274, EC 2.5.1.47). Catalysed by cysteine synthase: PTT_10051, PTT_15108.
L-Histidinol => L-Histidine. L-Histidinol + 2 NAD+ + H2O <=> L-Histidine + 2 NADH + 2 H+ (R01158, EC 1.1.1.23). Catalysed by phosphoribosyl-ATP pyrophosphohydrolase / phosphoribosyl-AMP cyclohydrolase / histidinol dehydrogenase: PTT_17572.
L-Leucine <=> 4-Methyl-2-oxopentanoate. L-Leucine + 2-Oxoglutarate <=> 4-Methyl-2-oxopentanoate + L-Glutamate (R01090, EC 2.6.1.42). Catalysed by branched-chain amino acid aminotransferase: PTT_09354, PTT_09426, PTT_10816, PTT_11141, PTT_18041, PTT_19628.

[Other genes on the map]
PTT_08692: hypothetical protein [K00264; EC 1.4.1.14]

This pathway is Biosynthesis of amino acids - Pyrenophora teres.
KEGG pathway pte01230
Class: Pathway map

This map presents a modular architecture of the biosynthesis pathways of twenty amino acids, which may be viewed as consisting of the core part and its extensions. The core part is the KEGG module for conversion of three-carbon compounds from glyceraldehyde-3P to pyruvate, together with the pathways around serine and glycine. This KEGG module is the most conserved one in the KEGG MODULE database and is found in almost all the completely sequenced genomes. The extensions are the pathways containing the reaction modules RM001, RM033, RM032, and RM002 for biosynthesis of branched-chain amino acids (left) and basic amino acids (bottom), and the pathways for biosynthesis of histidine and aromatic amino acids (top right). It is interesting to note that the so-called essential amino acids that cannot be synthesized in human and other organisms generally appear in these extensions. Furthermore, the bottom extension of basic amino acids appears to be most divergent containing multiple pathways for lysine biosynthesis and multiple gene sets for arginine biosynthesis.

[Modules complete in this genome]
Valine/isoleucine biosynthesis, pyruvate => valine / 2-oxobutanoate => isoleucine (M00019)
Serine biosynthesis, glycerate-3P => serine (M00020)
Shikimate pathway, phosphoenolpyruvate + erythrose-4P => chorismate (M00022)
Phenylalanine biosynthesis, chorismate => phenylpyruvate => phenylalanine (M00024)
Tyrosine biosynthesis, chorismate => HPP => tyrosine (M00025)
Histidine biosynthesis, PRPP => histidine (M00026)
Ornithine biosynthesis, glutamate => ornithine (M00028)
Lysine biosynthesis, AAA pathway, 2-oxoglutarate => 2-aminoadipate => lysine (M00030)
Cysteine biosynthesis, homocysteine + serine => cysteine (M00338)
Citrate cycle, first carbon oxidation, oxaloacetate => 2-oxoglutarate (M00010)
Glycolysis, core module involving three-carbon compounds (M00002)
PRPP biosynthesis, ribose-5P => PRPP (M00005)
Lysine biosynthesis, 2-oxoglutarate => 2-oxoadipate (M00433)
Pentose phosphate pathway, non-oxidative phase, fructose-6P => ribose-5P (M00007)
Proline biosynthesis, glutamate => proline (M00015)
Methionine biosynthesis, aspartate => homoserine => methionine (M00017)
Threonine biosynthesis, aspartate => homoserine => threonine (M00018)
Isoleucine biosynthesis, threonine => 2-oxobutanoate => isoleucine (M00570)
Leucine biosynthesis, 2-oxoisovalerate => 2-oxoisocaproate (M00432)
Arginine biosynthesis, ornithine => arginine (M00844)
